Pathway: Microbial metabolism in diverse environments - Rhizobium etli CFN 42 (part 1 of 2)
KEGG pathway ret01120
Organism: Rhizobium etli CFN 42 (Prokaryotes > Bacteria > Alphaproteobacteria > Rhizobium)
Genes are placed on KEGG's reference pathway by orthology. The organism may not use every step.
Class: Pathway map

Pentose phosphate pathway (Pentose phosphate cycle) (module M00004, complete in this genome)
1. beta-D-Glucose 6-phosphate <=> D-Glucono-1,5-lactone 6-phosphate. beta-D-Glucose 6-phosphate + NADP+ <=> D-Glucono-1,5-lactone 6-phosphate + NADPH + H+ (R02736, EC 1.1.1.363, 1.1.1.49). Catalysed by glucose-6-phosphate 1-dehydrogenase: zwf1 (RHE_CH00704), zwf2 (RHE_CH01185). Alternatively: beta-D-Glucose 6-phosphate + NAD+ <=> D-Glucono-1,5-lactone 6-phosphate + NADH + H+ (R10907, EC 1.1.1.363). Catalysed by glucose-6-phosphate 1-dehydrogenase: zwf1, zwf2.
2. D-Glucono-1,5-lactone 6-phosphate <=> 6-Phospho-D-gluconate. D-Glucono-1,5-lactone 6-phosphate + H2O <=> 6-Phospho-D-gluconate (R02035, EC 3.1.1.31). Catalysed by 6-phosphogluconolactonase: pgl (RHE_CH00703).
3. 6-Phospho-D-gluconate <=> D-Ribulose 5-phosphate. 6-Phospho-D-gluconate + NADP+ <=> D-Ribulose 5-phosphate + CO2 + NADPH + H+ (R01528, EC 1.1.1.44). Catalysed by 6-phosphogluconate dehydrogenase: gnd (RHE_CH02468), RHE_CH03488. Alternatively: 6-Phospho-D-gluconate + NAD+ <=> D-Ribulose 5-phosphate + CO2 + NADH + H+ (R10221, EC 1.1.1.343). Catalysed by 6-phosphogluconate dehydrogenase: gnd, RHE_CH03488.
4. D-Ribulose 5-phosphate <=> D-Xylulose 5-phosphate (R01529, EC 5.1.3.1). Catalysed by ribulose-phosphate 3-epimerase: rpe (RHE_CH02270).
5. From the product of step 3: D-Ribulose 5-phosphate <=> D-Ribose 5-phosphate. D-Ribose 5-phosphate <=> D-Ribulose 5-phosphate (R01056, EC 5.3.1.6). Catalysed by ribose 5-phosphate isomerase A: rpiA (RHE_CH02380).
6. D-Ribose 5-phosphate + D-Xylulose 5-phosphate <=> Sedoheptulose 7-phosphate + D-Glyceraldehyde 3-phosphate. Sedoheptulose 7-phosphate + D-Glyceraldehyde 3-phosphate <=> D-Ribose 5-phosphate + D-Xylulose 5-phosphate (R01641, EC 2.2.1.1). Catalysed by transketolase: tktA (RHE_CH02397), tktB (RHE_CH02398), tkt (RHE_CH03495).
7. Sedoheptulose 7-phosphate + D-Glyceraldehyde 3-phosphate <=> D-Erythrose 4-phosphate + D-Fructose 6-phosphate (R08575, EC 2.2.1.2). Catalysed by transaldolase: tal (RHE_CH03667).
8. D-Erythrose 4-phosphate + D-Xylulose 5-phosphate <=> D-Fructose 6-phosphate + D-Glyceraldehyde 3-phosphate. D-Fructose 6-phosphate + D-Glyceraldehyde 3-phosphate <=> D-Erythrose 4-phosphate + D-Xylulose 5-phosphate (R01067, EC 2.2.1.1). Catalysed by transketolase: tktA, tktB, tkt.
9. D-Fructose 6-phosphate <=> alpha-D-Glucose 6-phosphate. alpha-D-Glucose 6-phosphate <=> D-Fructose 6-phosphate (R13199, EC 5.3.1.9). Catalysed by glucose-6-phosphate isomerase: pgi (RHE_CH00477).
10. alpha-D-Glucose 6-phosphate <=> beta-D-Glucose 6-phosphate (R02739, EC 5.3.1.9). Catalysed by glucose-6-phosphate isomerase: pgi.

Entner-Doudoroff pathway, glucose-6P => glyceraldehyde-3P + pyruvate (module M00008, complete in this genome)
1. beta-D-Glucose 6-phosphate <=> D-Glucono-1,5-lactone 6-phosphate. Reaction R02736 (zwf1, zwf2), as in step 1 of module M00004.
2. D-Glucono-1,5-lactone 6-phosphate <=> 6-Phospho-D-gluconate. Reaction R02035 (pgl), as in step 2 of module M00004.
3. 6-Phospho-D-gluconate <=> 2-Dehydro-3-deoxy-6-phospho-D-gluconate. 6-Phospho-D-gluconate <=> 2-Dehydro-3-deoxy-6-phospho-D-gluconate + H2O (R02036, EC 4.2.1.12). Catalysed by phosphogluconate dehydratase: edd (RHE_CH00702).
4. 2-Dehydro-3-deoxy-6-phospho-D-gluconate <=> D-Glyceraldehyde 3-phosphate + Pyruvate (R05605, EC 4.1.2.14). Catalysed by 2-dehydro-3-deoxyphosphogluconate aldolase / (4S)-4-hydroxy-2-oxoglutarate aldolase: eda (RHE_CH03635).

Assimilatory nitrate reduction, nitrate => ammonia (module M00531, complete in this genome)
1. Nitrate <=> Nitrite. Nitrite + Acceptor + H2O <=> Nitrate + Reduced acceptor (R00798, EC 1.7.99.-). Catalysed by assimilatory nitrate reductase catalytic subunit: narB (RHE_CH01780).
2. Nitrite <=> Ammonia. Ammonia + 2 H2O + 6 Oxidized ferredoxin <=> Nitrite + 6 Reduced ferredoxin + 6 H+ (R00790, EC 1.7.7.1). Catalysed by ferredoxin-nitrite reductase: cysI (RHE_CH01960). Alternatively: Ammonia + 3 NAD+ + 2 H2O <=> Nitrite + 3 NADH + 3 H+ (R00787, EC 1.7.1.4). Catalysed by nitrite reductase [NAD(P)H] small subunit: nirD (RHE_CH01781); nitrite reductase [NAD(P)H] large subunit: nirB (RHE_CH01782). Alternatively: Ammonia + 3 NADP+ + 2 H2O <=> Nitrite + 3 NADPH + 3 H+ (R00789, EC 1.7.1.4). Catalysed by nitrite reductase [NAD(P)H] small subunit: nirD; nitrite reductase [NAD(P)H] large subunit: nirB.

Ectoine degradation, ectoine => aspartate (module M00919, complete in this genome)
1. Ectoine <=> N(alpha)-Acetyl-L-2,4-diaminobutyrate. Ectoine + H2O <=> N(alpha)-Acetyl-L-2,4-diaminobutyrate (R09800, EC 3.5.4.44). Catalysed by ectoine hydrolase: RHE_PF00180.
2. N(alpha)-Acetyl-L-2,4-diaminobutyrate <=> L-2,4-Diaminobutanoate. N(alpha)-Acetyl-L-2,4-diaminobutyrate + H2O <=> L-2,4-Diaminobutanoate + Acetate (R09801, EC 3.5.1.125). Catalysed by N2-acetyl-L-2,4-diaminobutanoate deacetylase: RHE_PF00179.
3. L-2,4-Diaminobutanoate <=> L-Aspartate 4-semialdehyde. L-Glutamate + L-Aspartate 4-semialdehyde <=> 2-Oxoglutarate + L-2,4-Diaminobutanoate (R06977, EC 2.6.1.76). Catalysed by L-2,4-diaminobutyrate transaminase: RHE_PF00202.
4. L-Aspartate 4-semialdehyde <=> L-Aspartate. L-Aspartate 4-semialdehyde + NAD+ + H2O <=> L-Aspartate + NADH + H+ (R09805, EC 1.2.1.-). Catalysed by aspartate-semialdehyde dehydrogenase: RHE_PF00201.

CAM (Crassulacean acid metabolism), light (module M00169, complete in this genome)
1. (S)-Malate <=> Pyruvate + CO2. (S)-Malate + NADP+ <=> Pyruvate + CO2 + NADPH + H+ (R00216, EC 1.1.1.40). Catalysed by malate dehydrogenase (oxaloacetate-decarboxylating)(NADP+): tme (RHE_CH00389), dme (RHE_CH02355).
2. Pyruvate <=> Phosphoenolpyruvate. ATP + Pyruvate + Orthophosphate <=> AMP + Phosphoenolpyruvate + Diphosphate (R00206, EC 2.7.9.1). Catalysed by pyruvate, orthophosphate dikinase: ppdK (RHE_CH01003).

Reductive pentose phosphate cycle (Calvin cycle) (module M00165, partly present)
1. CO2 + D-Ribulose 1,5-bisphosphate <=> 3-Phospho-D-glycerate. Reaction R00024. No gene is listed for this step.
2. 3-Phospho-D-glycerate <=> 3-Phospho-D-glyceroyl phosphate. ATP + 3-Phospho-D-glycerate <=> ADP + 3-Phospho-D-glyceroyl phosphate (R01512, EC 2.7.2.3). Catalysed by phosphoglycerate kinase: pgk (RHE_CH03499).
3. 3-Phospho-D-glyceroyl phosphate <=> D-Glyceraldehyde 3-phosphate. D-Glyceraldehyde 3-phosphate + Orthophosphate + NAD+ <=> 3-Phospho-D-glyceroyl phosphate + NADH + H+ (R01061, EC 1.2.1.12). Catalysed by glyceraldehyde 3-phosphate dehydrogenase (phosphorylating): gap (RHE_CH03496).
4. D-Glyceraldehyde 3-phosphate <=> Glycerone phosphate (R01015, EC 5.3.1.1). Catalysed by triosephosphate isomerase (TIM): tpiAch (RHE_CH02186).
5. D-Glyceraldehyde 3-phosphate + Glycerone phosphate <=> D-Fructose 1,6-bisphosphate. D-Fructose 1,6-bisphosphate <=> Glycerone phosphate + D-Glyceraldehyde 3-phosphate (R01068, EC 4.1.2.13). Catalysed by fructose-bisphosphate aldolase, class I: fbaB (RHE_CH03500).
6. D-Fructose 1,6-bisphosphate <=> D-Fructose 6-phosphate. Reaction R00762. No gene is listed for this step.
7. D-Fructose 6-phosphate + D-Glyceraldehyde 3-phosphate <=> D-Erythrose 4-phosphate + D-Xylulose 5-phosphate. Reaction R01067 (tktA, tktB, tkt), as in step 8 of module M00004.
8. D-Erythrose 4-phosphate + Glycerone phosphate <=> Sedoheptulose 1,7-bisphosphate. Sedoheptulose 1,7-bisphosphate <=> Glycerone phosphate + D-Erythrose 4-phosphate (R01829, EC 4.1.2.13). Catalysed by fructose-bisphosphate aldolase, class I: fbaB.
9. From the product of step 7: D-Erythrose 4-phosphate + D-Fructose 6-phosphate <=> Sedoheptulose 7-phosphate + D-Glyceraldehyde 3-phosphate. Reaction R08575 (tal), as in step 7 of module M00004.
10. From the product of step 8: Sedoheptulose 1,7-bisphosphate <=> Sedoheptulose 7-phosphate. Reaction R01845. No gene is listed for this step.
11. Sedoheptulose 7-phosphate + D-Glyceraldehyde 3-phosphate <=> D-Ribose 5-phosphate + D-Xylulose 5-phosphate. Reaction R01641 (tktA, tktB, tkt), as in step 6 of module M00004.
12. D-Ribose 5-phosphate <=> D-Ribulose 5-phosphate. Reaction R01056 (rpiA), as in step 5 of module M00004.
13. From the product of step 11: D-Xylulose 5-phosphate <=> D-Ribulose 5-phosphate. Reaction R01529 (rpe), as in step 4 of module M00004.
14. D-Ribulose 5-phosphate <=> D-Ribulose 1,5-bisphosphate. Reaction R01523. No gene is listed for this step.

Reductive citrate cycle (Arnon-Buchanan cycle) (module M00173, partly present)
1. Acetyl-CoA <=> Pyruvate. Reaction R01196 or R10866. No gene is listed for this step.
2. Pyruvate <=> Phosphoenolpyruvate. Reaction R00206 (ppdK), as in step 2 of module M00169.
3. Phosphoenolpyruvate <=> Oxaloacetate. Reaction R00345. No gene is listed for this step.
* Alternative to steps 2-3: Pyruvate <=> Oxaloacetate. ATP + Pyruvate + HCO3- <=> ADP + Orthophosphate + Oxaloacetate (R00344, EC 6.4.1.1). Catalysed by pyruvate carboxylase: pyc (RHE_CH04002).
4. Oxaloacetate <=> (S)-Malate. (S)-Malate + NAD+ <=> Oxaloacetate + NADH + H+ (R00342, EC 1.1.1.37). Catalysed by malate dehydrogenase: mdh (RHE_CH03891).
5. (S)-Malate <=> Fumarate. (S)-Malate <=> Fumarate + H2O (R01082, EC 4.2.1.2). Catalysed by fumarate hydratase, class I: fumB (RHE_CH02385); fumarate hydratase, class II: fumC (RHE_CH02383).
6. Fumarate <=> Succinate. Quinone + Succinate <=> Hydroquinone + Fumarate (R02164, EC 1.3.5.1). Catalysed by succinate dehydrogenase flavoprotein subunit: sdhA (RHE_CH03895); succinate dehydrogenase iron-sulfur subunit: sdhB (RHE_CH03894); succinate dehydrogenase cytochrome b subunit: sdhC (RHE_CH03897); succinate dehydrogenase membrane anchor subunit: sdhD (RHE_CH03896).
7. Succinate <=> Succinyl-CoA. ATP + Succinate + CoA <=> ADP + Orthophosphate + Succinyl-CoA (R00405, EC 6.2.1.5). Catalysed by succinyl-CoA synthetase alpha subunit: sucD (RHE_CH03889); succinyl-CoA synthetase beta subunit: sucC (RHE_CH03890).
8. Succinyl-CoA <=> 2-Oxoglutarate. Reaction R01197. No gene is listed for this step.
9. 2-Oxoglutarate <=> Isocitrate. Reaction R00267. No gene is listed for this step.
10. Isocitrate <=> cis-Aconitate. Isocitrate <=> cis-Aconitate + H2O (R01900, EC 4.2.1.3). Catalysed by aconitate hydratase: acnA (RHE_CH03944).
11. cis-Aconitate <=> Citrate. Citrate <=> cis-Aconitate + H2O (R01325, EC 4.2.1.3). Catalysed by aconitate hydratase: acnA.
12. Citrate <=> (3S)-Citryl-CoA. Reaction R01322. No gene is listed for this step.
13. (3S)-Citryl-CoA <=> Oxaloacetate + Acetyl-CoA. Reaction R00354. No gene is listed for this step.

Ectoine biosynthesis, aspartate => ectoine (module M00033, partly present)
1. L-Aspartate <=> 4-Phospho-L-aspartate. ATP + L-Aspartate <=> ADP + 4-Phospho-L-aspartate (R00480, EC 2.7.2.4). Catalysed by aspartate kinase: lysC (RHE_CH03758).
2. 4-Phospho-L-aspartate <=> L-Aspartate 4-semialdehyde. L-Aspartate 4-semialdehyde + Orthophosphate + NADP+ <=> 4-Phospho-L-aspartate + NADPH + H+ (R02291, EC 1.2.1.11). Catalysed by aspartate-semialdehyde dehydrogenase: asd (RHE_CH04100).
3. L-Aspartate 4-semialdehyde <=> L-2,4-Diaminobutanoate. Reaction R06977 (RHE_PF00202), as in step 3 of module M00919.
4. L-2,4-Diaminobutanoate <=> N(gamma)-Acetyldiaminobutyrate. Reaction R06978. No gene is listed for this step.
5. N(gamma)-Acetyldiaminobutyrate <=> Ectoine. N(gamma)-Acetyldiaminobutyrate <=> H2O + Ectoine (R06979, EC 4.2.1.108). Catalysed by L-ectoine synthase: ectC (RHE_CH00924).

Denitrification, nitrate => nitrogen (module M00529, partly present)
1. Nitrate <=> Nitrite. Reaction R00798 (narB), as in step 1 of module M00531.
2. Nitrite <=> Nitric oxide. Nitric oxide + H2O + Ferricytochrome c <=> Nitrite + Ferrocytochrome c + H+ (R00783, EC 1.7.2.1). Catalysed by nitrite reductase (NO-forming): nirK (RHE_PF00525). Alternatively: Nitric oxide + H2O + Oxidized azurin <=> Nitrite + Reduced azurin + H+ (R00785, EC 1.7.2.1). Catalysed by nitrite reductase (NO-forming): nirK.
3. Nitric oxide <=> Nitrous oxide. 2 Nitric oxide + 2 Ferrocytochrome c + 2 H+ <=> Nitrous oxide + 2 Ferricytochrome c + H2O (R00294, EC 1.7.2.5). Catalysed by nitric oxide reductase subunit C: norC (RHE_PF00515); nitric oxide reductase subunit B: norB (RHE_PF00516).
4. Nitrous oxide <=> Nitrogen. Reaction R02804. No gene is listed for this step.

Galacturonate degradation, bacteria, galacturonate => pyruvate + glyceraldehyde-3P (module M00631, partly present)
1. D-Galacturonate <=> D-Tagaturonate (R01983, EC 5.3.1.12). Catalysed by glucuronate isomerase: uxaC (RHE_CH00090).
2. D-Tagaturonate <=> D-Altronate. Reaction R02555. No gene is listed for this step.
3. D-Altronate <=> 2-Dehydro-3-deoxy-D-gluconate. Reaction R01540. No gene is listed for this step.
4. 2-Dehydro-3-deoxy-D-gluconate <=> 2-Dehydro-3-deoxy-6-phospho-D-gluconate. ATP + 2-Dehydro-3-deoxy-D-gluconate <=> ADP + 2-Dehydro-3-deoxy-6-phospho-D-gluconate (R01541, EC 2.7.1.45). Catalysed by 2-dehydro-3-deoxygluconokinase: kdgK (RHE_CH03102).
5. 2-Dehydro-3-deoxy-6-phospho-D-gluconate <=> Pyruvate + D-Glyceraldehyde 3-phosphate. Reaction R05605 (eda), as in step 4 of module M00008.

Catechol ortho-cleavage, catechol => 3-oxoadipate (module M00568, partly present)
1. Catechol <=> cis,cis-Muconate. Catechol + Oxygen <=> cis,cis-Muconate (R00817, EC 1.13.11.1). Catalysed by catechol 1,2-dioxygenase: RHE_CH02298.
2. cis,cis-Muconate <=> (S)-5-Oxo-2,5-dihydrofuran-2-acetate. Reaction R06989. No gene is listed for this step.
3. (S)-5-Oxo-2,5-dihydrofuran-2-acetate <=> 2-Oxo-2,3-dihydrofuran-5-acetate. Reaction R06990. No gene is listed for this step.
4. 2-Oxo-2,3-dihydrofuran-5-acetate <=> 3-Oxoadipate. 2-Oxo-2,3-dihydrofuran-5-acetate + H2O <=> 3-Oxoadipate (R02991, EC 3.1.1.24). Catalysed by 3-oxoadipate enol-lactonase: pcaD (RHE_PE00059).

Further reactions
* Acetyl-CoA <=> Malonyl-CoA. ATP + Acetyl-CoA + HCO3- <=> ADP + Orthophosphate + Malonyl-CoA (R00742, EC 6.4.1.2). Catalysed by acetyl-CoA carboxylase, biotin carboxylase subunit: accCch (RHE_CH01869), accCc (RHE_PC00191); acetyl-CoA carboxylase carboxyl transferase subunit alpha: accA (RHE_CH03828); acetyl-CoA carboxylase carboxyl transferase subunit beta: accD (RHE_CH00023); acetyl-CoA carboxylase biotin carboxyl carrier protein: accBch (RHE_CH01870), accBc (RHE_PC00192).
* 3-Hydroxypropionyl-CoA <=> Propenoyl-CoA. 3-Hydroxypropionyl-CoA <=> Propenoyl-CoA + H2O (R03045, EC 4.2.1.17). Catalysed by enoyl-CoA hydratase: rpsT (RHE_CH00357); 3-hydroxyacyl-CoA dehydrogenase / enoyl-CoA hydratase / 3-hydroxybutyryl-CoA epimerase: fadB2 (RHE_CH00559).
* Propanoyl-CoA <=> (S)-Methylmalonyl-CoA. ATP + Propanoyl-CoA + HCO3- <=> ADP + Orthophosphate + (S)-Methylmalonyl-CoA (R01859, EC 6.4.1.3). Catalysed by propionyl-CoA carboxylase alpha subunit: pccA (RHE_CH02226); propionyl-CoA carboxylase beta subunit: pccB (RHE_CH02232).
* (S)-Methylmalonyl-CoA <=> (R)-Methylmalonyl-CoA. (R)-Methylmalonyl-CoA <=> (S)-Methylmalonyl-CoA (R02765, EC 5.1.99.1). Catalysed by methylmalonyl-CoA/ethylmalonyl-CoA epimerase: RHE_CH01622.
* (R)-Methylmalonyl-CoA <=> Succinyl-CoA (R00833, EC 5.4.99.2). Catalysed by methylmalonyl-CoA mutase: bhbA (RHE_PB00157).
* Crotonoyl-CoA <=> (S)-3-Hydroxybutanoyl-CoA. (S)-3-Hydroxybutanoyl-CoA <=> Crotonoyl-CoA + H2O (R03026, EC 4.2.1.17). Catalysed by enoyl-CoA hydratase: rpsT; 3-hydroxyacyl-CoA dehydrogenase / enoyl-CoA hydratase / 3-hydroxybutyryl-CoA epimerase: fadB2.
* (S)-3-Hydroxybutanoyl-CoA <=> Acetoacetyl-CoA. (S)-3-Hydroxybutanoyl-CoA + NAD+ <=> Acetoacetyl-CoA + NADH + H+ (R01975, EC 1.1.1.35). Catalysed by 3-hydroxyacyl-CoA dehydrogenase / enoyl-CoA hydratase / 3-hydroxybutyryl-CoA epimerase: fadB2.
* Acetoacetyl-CoA <=> Acetyl-CoA. 2 Acetyl-CoA <=> CoA + Acetoacetyl-CoA (R00238, EC 2.3.1.9). Catalysed by acetyl-CoA C-acetyltransferase: fadA (RHE_CH00558), phbAch (RHE_CH04018), RHE_PC00068, phbAf (RHE_PF00014).
* Catechol <=> 2-Hydroxymuconate semialdehyde. Catechol + Oxygen <=> 2-Hydroxymuconate semialdehyde (R00816, EC 1.13.11.2). Catalysed by catechol 2,3-dioxygenase: RHE_CH01232.
* 2-Hydroxymuconate <=> gamma-Oxalocrotonate (R03966, EC 5.3.2.6). Catalysed by 4-oxalocrotonate tautomerase: RHE_PE00135, RHE_PF00143.
* 4-Methylcatechol <=> 2-Hydroxy-5-methyl-cis,cis-muconic semialdehyde. 4-Methylcatechol + Oxygen <=> 2-Hydroxy-5-methyl-cis,cis-muconic semialdehyde (R05295, EC 1.13.11.2). Catalysed by catechol 2,3-dioxygenase: RHE_CH01232.
* 2-Hydroxy-5-methyl-cis,cis-muconate <=> 2-Oxo-5-methyl-cis-muconate (R05389, EC 5.3.2.6). Catalysed by 4-oxalocrotonate tautomerase: RHE_PE00135, RHE_PF00143.
* Acetoacetyl-CoA <=> (R)-3-Hydroxybutanoyl-CoA. (R)-3-Hydroxybutanoyl-CoA + NADP+ <=> Acetoacetyl-CoA + NADPH + H+ (R01977, EC 1.1.1.36). Catalysed by acetoacetyl-CoA reductase: phbB (RHE_CH04019).
* (2S)-Ethylmalonyl-CoA <=> (2R)-Ethylmalonyl-CoA (R09979, EC 5.1.99.1). Catalysed by methylmalonyl-CoA/ethylmalonyl-CoA epimerase: RHE_CH01622.
* Oxaloacetate + Acetyl-CoA <=> Citrate. Citrate + CoA <=> Acetyl-CoA + H2O + Oxaloacetate (R00351, EC 2.3.3.1). Catalysed by citrate synthase: gltA (RHE_CH01926), cisZ (RHE_CH02182).
* 2-Oxoglutarate <=> L-Glutamate. L-Glutamate + NADP+ + H2O <=> 2-Oxoglutarate + Ammonia + NADPH + H+ (R00248, EC 1.4.1.13). Catalysed by glutamate synthase (NADPH) large chain: gltB (RHE_CH03566); glutamate synthase (NADPH) small chain: gltD (RHE_CH03565).
* 5-Oxopentanoate <=> Glutarate. 5-Oxopentanoate + NAD+ + H2O <=> Glutarate + NADH + H+ (R02401, EC 1.2.1.20). Catalysed by succinate-semialdehyde dehydrogenase / glutarate-semialdehyde dehydrogenase: gabDch (RHE_CH00092), RHE_CH02147, gabDc (RHE_PC00032), RHE_PD00091, gabDf1 (RHE_PF00340), gabDf2 (RHE_PF00364).
* Glutarate <=> Glutaryl-CoA. Glutarate + Succinyl-CoA <=> Glutaryl-CoA + Succinate (R13035, EC 2.8.3.-). Catalysed by glutaryl-CoA transferase: RHE_CH02877.
* Glutaryl-CoA <=> Crotonoyl-CoA. Glutaryl-CoA + Electron-transferring flavoprotein <=> Crotonoyl-CoA + Reduced electron-transferring flavoprotein + CO2 (R02488, EC 1.3.8.6). Catalysed by glutaryl-CoA dehydrogenase: gcdH (RHE_PE00272).
* D-Lysine <=> 6-Amino-2-oxohexanoate (R13034). Catalysed by D-lysine oxidase: RHE_CH00742.
* L-Pipecolate <=> (S)-2,3,4,5-Tetrahydropyridine-2-carboxylate. (S)-2,3,4,5-Tetrahydropyridine-2-carboxylate <=> L-Pipecolate (R08414). Catalysed by L-pipecolate oxidase: RHE_CH04054.
* L-2-Aminoadipate 6-semialdehyde <=> L-2-Aminoadipate (R13037). Catalysed by L-aminoadipate-semialdehyde dehydrogenase: RHE_CH04055.
* 2-Oxoadipate <=> (R)-2-Hydroxyglutarate. 2-Oxoadipate + Oxygen <=> (R)-2-Hydroxyglutarate + CO2 (R13011, EC 1.13.11.93). Catalysed by 2-oxoadipate dioxygenase/decarboxylase: RHE_CH04053.
* Glycine <=> L-Serine. 5,10-Methylenetetrahydrofolate + Glycine + H2O <=> Tetrahydrofolate + L-Serine (R00945, EC 2.1.2.1). Catalysed by glycine hydroxymethyltransferase: glyA (RHE_CH01508).
* Hydroxypyruvate <=> D-Glycerate. D-Glycerate + NAD+ <=> Hydroxypyruvate + NADH + H+ (R01388, EC 1.1.1.26, 1.1.1.81). Catalysed by glyoxylate reductase: RHE_CH00138; glyoxylate/hydroxypyruvate reductase: RHE_CH00179, RHE_PF00336.
* D-Glycerate <=> 2-Phospho-D-glycerate. D-Glycerate + ATP <=> 2-Phospho-D-glycerate + ADP (R08572, EC 2.7.1.165). Catalysed by glycerate 2-kinase: ttuD (RHE_CH01794).
* 2-Phospho-D-glycerate <=> Phosphoenolpyruvate. 2-Phospho-D-glycerate <=> Phosphoenolpyruvate + H2O (R00658, EC 4.2.1.11). Catalysed by enolase 1/2/3: eno (RHE_CH01931).
* trans-Cinnamate <=> cis-3-(3-Carboxyethenyl)-3,5-cyclohexadiene-1,2-diol. trans-Cinnamate + Oxygen + NADH + H+ <=> cis-3-(3-Carboxyethenyl)-3,5-cyclohexadiene-1,2-diol + NAD+ (R06783, EC 1.14.12.19). Catalysed by 3-phenylpropionate/trans-cinnamate dioxygenase ferredoxin reductase component: RHE_CH01347, mocFch (RHE_CH02643), mocFe (RHE_PE00444); 3-phenylpropionate/trans-cinnamate dioxygenase ferredoxin component: mocEch (RHE_CH02641), mocEe (RHE_PE00445).
* 4-Methylbenzyl alcohol <=> p-Tolualdehyde. 4-Methylbenzyl alcohol + NAD+ <=> p-Tolualdehyde + NADH + H+ (R05282, EC 1.1.1.90). Catalysed by aryl-alcohol dehydrogenase: RHE_PD00126, RHE_PD00132.
* 2-Methylbenzyl alcohol <=> 2-Methylbenzaldehyde. 2-Methylbenzyl alcohol + NAD+ <=> 2-Methylbenzaldehyde + NADH + H+ (R05348, EC 1.1.1.90). Catalysed by aryl-alcohol dehydrogenase: RHE_PD00126, RHE_PD00132.
* 3-Methylbenzyl alcohol <=> 3-Methylbenzaldehyde. 3-Methylbenzyl alcohol + NAD+ <=> 3-Methylbenzaldehyde + NADH + H+ (R05347, EC 1.1.1.90). Catalysed by aryl-alcohol dehydrogenase: RHE_PD00126, RHE_PD00132.
* 5-Carboxy-2-pentenoyl-CoA <=> (3S)-3-Hydroxyadipyl-CoA. 5-Carboxy-2-pentenoyl-CoA + H2O <=> (3S)-3-Hydroxyadipyl-CoA (R06942, EC 4.2.1.17). Catalysed by enoyl-CoA hydratase: rpsT; 3-hydroxyacyl-CoA dehydrogenase / enoyl-CoA hydratase / 3-hydroxybutyryl-CoA epimerase: fadB2.
* (3S)-3-Hydroxyadipyl-CoA <=> 3-Oxoadipyl-CoA. (3S)-3-Hydroxyadipyl-CoA + NAD+ <=> 3-Oxoadipyl-CoA + NADH + H+ (R06941, EC 1.1.1.157, 1.1.1.35). Catalysed by 3-hydroxybutyryl-CoA dehydrogenase: hbdA (RHE_CH03794); 3-hydroxyacyl-CoA dehydrogenase / enoyl-CoA hydratase / 3-hydroxybutyryl-CoA epimerase: fadB2.
* 3-Oxoadipyl-CoA <=> Succinyl-CoA. Succinyl-CoA + Acetyl-CoA <=> CoA + 3-Oxoadipyl-CoA (R00829, EC 2.3.1.174). Catalysed by 3-oxoadipyl-CoA thiolase: pcaF (RHE_PE00203).
* Acetate <=> Acetyl phosphate. ATP + Acetate <=> ADP + Acetyl phosphate (R00315, EC 2.7.2.1). Catalysed by acetate kinase: ackA (RHE_CH03441).
* Acetate <=> Acetyl-CoA. ATP + Acetate + CoA <=> AMP + Diphosphate + Acetyl-CoA (R00235, EC 6.2.1.1). Catalysed by acetyl-CoA synthetase: RHE_CH03773, acsA2 (RHE_CH04112).
* Formate + Tetrahydrofolate <=> 10-Formyltetrahydrofolate. Tetrahydrofolate + Formate + ATP <=> ADP + Orthophosphate + 10-Formyltetrahydrofolate (R00943, EC 6.3.4.3). Catalysed by formate--tetrahydrofolate ligase: fhs (RHE_CH03078).
* 10-Formyltetrahydrofolate <=> 5,10-Methenyltetrahydrofolate. 5,10-Methenyltetrahydrofolate + H2O <=> 10-Formyltetrahydrofolate + H+ (R01655, EC 3.5.4.9). Catalysed by methylenetetrahydrofolate dehydrogenase (NADP+) / methenyltetrahydrofolate cyclohydrolase: folDch (RHE_CH00694), folDe (RHE_PE00416).
* 5,10-Methenyltetrahydrofolate <=> 5,10-Methylenetetrahydrofolate. 5,10-Methylenetetrahydrofolate + NADP+ <=> 5,10-Methenyltetrahydrofolate + NADPH (R01220, EC 1.5.1.5). Catalysed by methylenetetrahydrofolate dehydrogenase (NADP+) / methenyltetrahydrofolate cyclohydrolase: folDch, folDe.
* 5,10-Methylenetetrahydrofolate <=> 5-Methyltetrahydrofolate. 5-Methyltetrahydrofolate + NAD+ <=> 5,10-Methylenetetrahydrofolate + NADH + H+ (R07168, EC 1.5.1.54). Catalysed by methylenetetrahydrofolate reductase (NADH): metF (RHE_CH02871).
* 5-Aminopentanal <=> 5-Aminopentanoate. 5-Aminopentanal + NAD+ + H2O <=> 5-Aminopentanoate + NADH + H+ (R12215, EC 1.2.1.19). Catalysed by aminobutyraldehyde dehydrogenase: RHE_CH03664.
* Maleic acid <=> Fumarate (R01087, EC 5.2.1.1). Catalysed by maleate isomerase: RHE_PF00183.
* (2R)-3-Sulfolactate <=> 3-Sulfopyruvate. (2R)-3-Sulfolactate + NAD+ <=> 3-Sulfopyruvate + NADH + H+ (R07136, EC 1.1.1.37). Catalysed by malate dehydrogenase: mdh.
* D-Galactonate <=> 2-Dehydro-3-deoxy-D-galactonate. D-Galactonate <=> 2-Dehydro-3-deoxy-D-galactonate + H2O (R03033, EC 4.2.1.6). Catalysed by galactonate dehydratase: dgoA (RHE_CH03697), RHE_PE00102.
* 5-Carboxymethyl-2-hydroxymuconate <=> 5-Carboxy-2-oxohept-3-enedioate (R04379, EC 5.3.3.10). Catalysed by 5-carboxymethyl-2-hydroxymuconate isomerase: RHE_CH02290.
* 3-Oxopropanoate <=> Acetyl-CoA. 3-Oxopropanoate + CoA + NAD+ <=> Acetyl-CoA + CO2 + NADH + H+ (R00705, EC 1.2.1.18, 1.2.1.27). Catalysed by malonate-semialdehyde dehydrogenase (acetylating) / methylmalonate-semialdehyde dehydrogenase: iolA (RHE_CH00731).
* 3-Oxopropanoate <=> Acetyl-CoA. 3-Oxopropanoate + CoA + NADP+ <=> Acetyl-CoA + CO2 + NADPH + H+ (R00706, EC 1.2.1.18). Catalysed by malonate-semialdehyde dehydrogenase (acetylating) / methylmalonate-semialdehyde dehydrogenase: iolA.
* Oxaloacetate <=> Phosphoenolpyruvate. ATP + Oxaloacetate <=> ADP + Phosphoenolpyruvate + CO2 (R00341, EC 4.1.1.49). Catalysed by phosphoenolpyruvate carboxykinase (ATP): pckA (RHE_CH00037).
* Sulfate <=> Adenylyl sulfate. ATP + Sulfate <=> Diphosphate + Adenylyl sulfate (R00529, EC 2.7.7.4). Catalysed by sulfate adenylyltransferase subunit 1: cysN (RHE_CH01130); sulfate adenylyltransferase subunit 2: cysD (RHE_CH01131).
* 3'-Phosphoadenylyl sulfate <=> Sulfite. Thioredoxin + 3'-Phosphoadenylyl sulfate <=> Thioredoxin disulfide + Sulfite + Adenosine 3',5'-bisphosphate (R02021, EC 1.8.4.8). Catalysed by phosphoadenosine phosphosulfate reductase: cysH (RHE_CH01132).
* Sulfite <=> Hydrogen sulfide. Hydrogen sulfide + 3 NADP+ + 3 H2O <=> Sulfite + 3 NADPH + 3 H+ (R00858, EC 1.8.1.2). Catalysed by sulfite reductase (NADPH) hemoprotein beta-component: cysI.
* 3-(Methylthio)propanoyl-CoA <=> 3-(Methylthio)acryloyl-CoA. 3-(Methylthio)propanoyl-CoA + Acceptor <=> 3-(Methylthio)acryloyl-CoA + Reduced acceptor (R11130, EC 1.3.99.41). Catalysed by 3-(methylsulfanyl)propanoyl-CoA dehydrogenase: acd1 (RHE_CH00557), RHE_CH00905.
* Benzyl alcohol <=> Benzaldehyde. Benzyl alcohol + NAD+ <=> Benzaldehyde + NADH + H+ (R01763, EC 1.1.1.90). Catalysed by aryl-alcohol dehydrogenase: RHE_PD00126, RHE_PD00132.
* (Z)-But-2-ene-1,2,3-tricarboxylate <=> (2S,3R)-3-Hydroxybutane-1,2,3-tricarboxylate. (2S,3R)-3-Hydroxybutane-1,2,3-tricarboxylate <=> (Z)-But-2-ene-1,2,3-tricarboxylate + H2O (R04425, EC 4.2.1.99). Catalysed by aconitate hydratase A / 2-methylisocitrate dehydratase: acnA.
* Acetaldehyde <=> Acetate. Acetaldehyde + NAD+ + H2O <=> Acetate + NADH + H+ (R00710, EC 1.2.1.3). Catalysed by aldehyde dehydrogenase (NAD+): RHE_PF00338, RHE_PF00359.
* Acetaldehyde <=> Acetate. Acetaldehyde + NADP+ + H2O <=> Acetate + NADPH + H+ (R00711, EC 1.2.1.-). Catalysed by aldehyde dehydrogenase: RHE_CH03723.
* Acetylene <=> Ethylene. Acetylene + Reduced ferredoxin + 2 H+ + ATP + H2O <=> Ethylene + Oxidized ferredoxin + ADP + Orthophosphate (R05496, EC 1.18.6.1). Catalysed by nitrogenase molybdenum-iron protein alpha chain: RHE_PD00201, RHE_PD00307; nitrogenase iron protein NifH: RHE_PD00202, RHE_PD00260, RHE_PD00308; nitrogenase molybdenum-iron protein beta chain: RHE_PD00200, RHE_PD00306.
* Glycolate <=> Glyoxylate. Glycolate + NADP+ <=> Glyoxylate + NADPH + H+ (R00465, EC 1.1.1.79). Catalysed by glyoxylate/hydroxypyruvate reductase: RHE_CH00179, RHE_PF00336.
* Glycolate <=> Glyoxylate. Glycolate + Oxygen <=> Glyoxylate + Hydrogen peroxide (R00475, EC 1.1.3.15). Catalysed by glycolate dehydrogenase FAD-linked subunit: glcD (RHE_CH00808); glycolate dehydrogenase FAD-binding subunit: glcE (RHE_CH00809); glycolate dehydrogenase iron-sulfur subunit: glcF (RHE_CH00810).
* Glycolate <=> Glyoxylate. Glycolate + Acceptor <=> Glyoxylate + Reduced acceptor (R00476, EC 1.1.99.14). Catalysed by glycolate dehydrogenase FAD-linked subunit: glcD; glycolate dehydrogenase FAD-binding subunit: glcE; glycolate dehydrogenase iron-sulfur subunit: glcF.
* Glycolate <=> Glyoxylate. Glycolate + NAD+ <=> Glyoxylate + NADH + H+ (R00717, EC 1.1.1.26). Catalysed by glyoxylate reductase: RHE_CH00138.
* Fumarate + Acetoacetate <=> 4-Fumarylacetoacetate. Acetoacetate + Fumarate <=> 4-Fumarylacetoacetate + H2O (R01364, EC 3.7.1.2). Catalysed by fumarylacetoacetate (FAA) hydrolase: RHE_CH01747.
* (S)-Malate <=> Glyoxylate. (S)-Malate + CoA <=> Acetyl-CoA + H2O + Glyoxylate (R00472, EC 2.3.3.9). Catalysed by malate synthase: glcB (RHE_CH00052).
* Pyruvate <=> Phosphoenolpyruvate. ATP + Pyruvate <=> ADP + Phosphoenolpyruvate (R00200, EC 2.7.1.40). Catalysed by pyruvate kinase: pykA (RHE_CH03542).
* Pyruvate <=> Acetyl-CoA. Pyruvate + CoA + NAD+ <=> Acetyl-CoA + CO2 + NADH + H+ (R00209, EC 1.2.1.104). Catalysed by pyruvate dehydrogenase E1 component subunit alpha: pdhA1 (RHE_CH01933); pyruvate dehydrogenase E1 component subunit beta: pdhA2 (RHE_CH01934); dihydrolipoyl dehydrogenase: lpdAch1 (RHE_CH01938), lpdAch2 (RHE_CH03882), lpdAc (RHE_PC00073); pyruvate dehydrogenase E2 component (dihydrolipoyllysine-residue acetyltransferase): pdhB (RHE_CH01935).
* Pyruvate + Succinate semialdehyde <=> 2,4-Dihydroxyhept-2-enedioate. Succinate semialdehyde + Pyruvate <=> 2,4-Dihydroxyhept-2-enedioate (R01647, EC 4.1.2.52). Catalysed by 4-hydroxy-2-oxoheptanedioate aldolase: hpaI (RHE_CH02300), RHE_PE00326.
* Succinate semialdehyde <=> Succinate. Succinate semialdehyde + NAD+ + H2O <=> Succinate + NADH + H+ (R00713, EC 1.2.1.16). Catalysed by succinate-semialdehyde dehydrogenase / glutarate-semialdehyde dehydrogenase: gabDch, RHE_CH02147, gabDc, RHE_PD00091, gabDf1, gabDf2.
* Succinate semialdehyde <=> Succinate. Succinate semialdehyde + NADP+ + H2O <=> Succinate + NADPH + H+ (R00714, EC 1.2.1.16, 1.2.1.79). Catalysed by succinate-semialdehyde dehydrogenase / glutarate-semialdehyde dehydrogenase: gabDch, RHE_CH02147, gabDc, RHE_PD00091, gabDf1, gabDf2.
* (S)-3-Hydroxybutanoyl-CoA <=> Acetoacetyl-CoA. (S)-3-Hydroxybutanoyl-CoA + NADP+ <=> Acetoacetyl-CoA + NADPH + H+ (R01976, EC 1.1.1.157). Catalysed by 3-hydroxybutyryl-CoA dehydrogenase: hbdA.
* 4-Methylcatechol <=> 3-Methyl-cis,cis-hexadienedioate. 4-Methylcatechol + Oxygen <=> 3-Methyl-cis,cis-hexadienedioate (R05299, EC 1.13.11.1). Catalysed by catechol 1,2-dioxygenase: RHE_CH02298.
* L-Glutamate <=> L-Glutamine. 2 L-Glutamate + NADP+ <=> L-Glutamine + 2-Oxoglutarate + NADPH + H+ (R00114, EC 1.4.1.13). Catalysed by glutamate synthase (NADPH) large chain: gltB; glutamate synthase (NADPH) small chain: gltD.
* L-Glutamate <=> 2-Oxoglutarate. L-Glutamate + NAD+ + H2O <=> 2-Oxoglutarate + Ammonia + NADH + H+ (R00243, EC 1.4.1.2). Catalysed by glutamate dehydrogenase: RHE_CH04105.
* 2-Oxoglutarate <=> Succinyl-CoA. 2-Oxoglutarate + CoA + NAD+ <=> Succinyl-CoA + CO2 + NADH + H+ (R08549, EC 1.2.1.105). Catalysed by 2-oxoglutarate dehydrogenase E1 component: sucA (RHE_CH03888); dihydrolipoyl dehydrogenase: lpdAch1, lpdAch2, lpdAc; 2-oxoglutarate dehydrogenase E2 component (dihydrolipoamide succinyltransferase): sucB (RHE_CH03887).
* 4-Aminobutanoate <=> Succinate semialdehyde. 4-Aminobutanoate + 2-Oxoglutarate <=> Succinate semialdehyde + L-Glutamate (R01648, EC 2.6.1.19). Catalysed by 4-aminobutyrate aminotransferase: gabT (RHE_CH00093).
* 4-Aminobutanoate <=> Succinate semialdehyde. 4-Aminobutanoate + Pyruvate <=> Succinate semialdehyde + L-Alanine (R10178, EC 2.6.1.96). Catalysed by 4-aminobutyrate---pyruvate transaminase: RHE_CH02145.
* L-Glutamate <=> L-Glutamyl-tRNA(Glu). tRNA(Glu) + L-Glutamate + ATP <=> L-Glutamyl-tRNA(Glu) + Diphosphate + AMP (R05578, EC 6.1.1.17). Catalysed by glutamyl-tRNA synthetase: gltX1 (RHE_CH03656).
* 5-Aminolevulinate <=> Porphobilinogen. 2 5-Aminolevulinate <=> Porphobilinogen + 2 H2O (R00036, EC 4.2.1.24). Catalysed by porphobilinogen synthase: hemB (RHE_CH01504).
* Porphobilinogen <=> Hydroxymethylbilane. 4 Porphobilinogen + H2O <=> Hydroxymethylbilane + 4 Ammonia (R00084, EC 2.5.1.61). Catalysed by hydroxymethylbilane synthase: hemC (RHE_CH03904).
* Hydroxymethylbilane <=> Uroporphyrinogen III. Hydroxymethylbilane <=> Uroporphyrinogen III + H2O (R03165, EC 4.2.1.75). Catalysed by uroporphyrinogen-III synthase: hemD (RHE_CH03905).
* Uroporphyrinogen III <=> Precorrin 2. 2 S-Adenosyl-L-methionine + Uroporphyrinogen III <=> 2 S-Adenosyl-L-homocysteine + Precorrin 2 (R03194, EC 2.1.1.107). Catalysed by uroporphyrin-III C-methyltransferase / precorrin-2 dehydrogenase / sirohydrochlorin ferrochelatase: cysG (RHE_CH01958); uroporphyrin-III C-methyltransferase: cobA (RHE_CH02484).
* Precorrin 2 <=> Sirohydrochlorin. Precorrin 2 + NAD+ <=> Sirohydrochlorin + NADH + H+ (R03947, EC 1.3.1.76). Catalysed by uroporphyrin-III C-methyltransferase / precorrin-2 dehydrogenase / sirohydrochlorin ferrochelatase: cysG.
* Isocitrate <=> Glyoxylate. Isocitrate <=> Succinate + Glyoxylate (R00479, EC 4.1.3.1). Catalysed by isocitrate/methylisocitrate lyase: aceA (RHE_CH00712).
* 3-Phospho-D-glycerate <=> 3-Phosphonooxypyruvate. 3-Phospho-D-glycerate + NAD+ <=> 3-Phosphonooxypyruvate + NADH + H+ (R01513, EC 1.1.1.95). Catalysed by D-3-phosphoglycerate dehydrogenase / 2-oxoglutarate reductase: serA (RHE_CH03454), RHE_PF00379.
* Glycerone phosphate <=> Methylglyoxal. Glycerone phosphate <=> Methylglyoxal + Orthophosphate (R01016, EC 4.2.3.3). Catalysed by methylglyoxal synthase: mgsA (RHE_CH00173).
* D-Fructose 6-phosphate <=> D-Erythrose 4-phosphate. D-Fructose 6-phosphate + Orthophosphate <=> Acetyl phosphate + D-Erythrose 4-phosphate + H2O (R00761, EC 4.1.2.22). Catalysed by xylulose-5-phosphate/fructose-6-phosphate phosphoketolase: RHE_CH03442.
* D-Fructose 6-phosphate <=> D-Fructose 1,6-bisphosphate. Diphosphate + D-Fructose 6-phosphate <=> Orthophosphate + D-Fructose 1,6-bisphosphate (R00764, EC 2.7.1.90). Catalysed by diphosphate-dependent phosphofructokinase: pfk (RHE_CH02862).
